One subsystem of Path2Models BMID000000140375, a genome-scale metabolic model of Ehrlichia ruminantium (strain Gardel): 1 reaction and 1 gene.
The model assigns no subsystems; reactions are grouped by the KEGG pathway of their KEGG reaction, so a group may be only a fragment of its pathway. Arrows are two-way because the pipeline did not curate directions.

1. R05506, EC 2.3.1.-, 2.3.1.16
   CoA + 3-oxo-3-phenylpropionyl-CoA ⇌ acetyl-CoA(4-) + benzoyl-CoA  (intracellular)
   Genes: ERGA_CDS_01940
   KEGG R05506

Subsystem: Ethylbenzene degradation